One subsystem of 105219.63 (emmamglass/ProbioticsAndWomensHealth), a genome-scale metabolic model of Ralstonia mannitolilytica: 8 reactions and 11 genes.
The model file names no subsystems; reactions are grouped by the subsystem or pathway that their identifiers have in BiGG, VMH, KEGG or MetaCyc, so a group may be only a fragment of its pathway.
The model names genes by KEGG entries, such as aba:Acid345_2787. These are probably homologs, not this organism's own genes.

- 2-Chloro-5-methyl-cis-dienelactone + H2O <=> 2-Chloro-5-methylmaleylacetate + H+ in the cytosol. Dienelactone Hydrolase (EC 3.1.1.45), encoded by aba:Acid345_2787 or rmn:TK49_14595 or rmn:TK49_21000 or llu:AKJ09_01258 or xba:C7S18_18470 or mets:DK389_03810 or mtai:Mtai_v1c03880 or let:O77CONTIG1_01512.
- 3-Chloro-2-methylmaleylacetate + H+ => 3-Chloro-2-methyldienelactone + H2O in the cytosol. Dienelactone Hydrolase (EC 3.1.1.45), encoded by aba:Acid345_2787 or rmn:TK49_14595 or rmn:TK49_21000 or llu:AKJ09_01258 or xba:C7S18_18470 or mets:DK389_03810 or mtai:Mtai_v1c03880 or let:O77CONTIG1_01512.
- 4-Methylmuconolactone => H+ + 3-Methyl-cis,cis-muconate in the cytosol. 4-Methylmuconolactone lyase (decyclizing) (EC 5.5.1.1, 5.5.1.7), encoded by rmn:TK49_11695.
- 3-Methyl-cis,cis-muconate + H+ <=> 3-Methylmuconolactone in the cytosol. muconate cycloisomerase (EC 5.5.1.1), encoded by rmn:TK49_11695.
- Benzaldehyde + H2O + NAD <=> NADH + 2 H+ + Benzoate in the cytosol. Benzaldehyde:NAD+ oxidoreductase (EC 1.2.1.28, 1.2.1.29), encoded by rmn:TK49_14400.
- 3-Hydroxybenzaldehyde + H2O + NAD <=> 3-Hydroxybenzoate + NADH + 2 H+ in the cytosol. 3-hydroxybenzaldehyde:NAD+ oxidoreductase (EC 1.2.1.28, 1.2.1.64), encoded by rmn:TK49_14400.
- p-Hydroxybenzaldehyde + H2O + NAD <=> NADH + 2 H+ + 4-Hydroxybenzoate in the cytosol. 4-hydroxybenzaldehyde:NAD+ oxidoreductase (EC 1.2.1.28, 1.2.1.64), encoded by rmn:TK49_14400.
- 4-Methylcatechol + O2 => 3-Methyl-cis,cis-muconate + 2 H+ in the cytosol. 4-Methylcatechol:oxygen 1,2-oxidoreductase(decyclizing) (EC 1.13.11.1), encoded by rmn:TK49_11685.

Subsystem: Toluene degradation